# Inactive pancreatic lipase-related protein 1 (gene PNLIPRP1, UniProt P54315, HMDBP00229); also called PL-RP1 (part 18 of 28)

Organism: Homo sapiens

## Associated metabolites
TG(20:3(5Z,8Z,11Z)/18:3(6Z,9Z,12Z)/18:4(6Z,9Z,12Z,15Z)); TG(20:3(5Z,8Z,11Z)/18:3(6Z,9Z,12Z)/20:4(8Z,11Z,14Z,17Z)); TG(20:3(5Z,8Z,11Z)/18:3(6Z,9Z,12Z)/20:5(5Z,8Z,11Z,14Z,17Z)); TG(20:3(5Z,8Z,11Z)/18:3(6Z,9Z,12Z)/22:5(7Z,10Z,13Z,16Z,19Z)); TG(20:3(5Z,8Z,11Z)/18:3(6Z,9Z,12Z)/22:6(4Z,7Z,10Z,13Z,16Z,19Z)); TG(20:3(5Z,8Z,11Z)/18:3(6Z,9Z,12Z)/O-18:0); TG(20:3(5Z,8Z,11Z)/20:2n6/20:3(5Z,8Z,11Z)); TG(20:3(5Z,8Z,11Z)/20:2n6/22:1(13Z)); TG(20:3(5Z,8Z,11Z)/20:2n6/24:1(15Z)); TG(20:3(5Z,8Z,11Z)/20:2n6/18:2(9Z,12Z)); TG(20:3(5Z,8Z,11Z)/20:2n6/18:3(6Z,9Z,12Z)); TG(20:3(5Z,8Z,11Z)/20:2n6/20:2n6); TG(20:3(5Z,8Z,11Z)/20:2n6/20:3n6); TG(20:3(5Z,8Z,11Z)/20:2n6/20:4(5Z,8Z,11Z,14Z)); TG(20:3(5Z,8Z,11Z)/20:2n6/22:2(13Z,16Z)); TG(20:3(5Z,8Z,11Z)/20:2n6/22:4(7Z,10Z,13Z,16Z)); TG(20:3(5Z,8Z,11Z)/20:2n6/22:5(4Z,7Z,10Z,13Z,16Z)); TG(20:3(5Z,8Z,11Z)/20:2n6/18:3(9Z,12Z,15Z)); TG(20:3(5Z,8Z,11Z)/20:2n6/18:4(6Z,9Z,12Z,15Z)); TG(20:3(5Z,8Z,11Z)/20:2n6/20:4(8Z,11Z,14Z,17Z)); TG(20:3(5Z,8Z,11Z)/20:2n6/20:5(5Z,8Z,11Z,14Z,17Z)); TG(20:3(5Z,8Z,11Z)/20:2n6/22:5(7Z,10Z,13Z,16Z,19Z)); TG(20:3(5Z,8Z,11Z)/20:2n6/22:6(4Z,7Z,10Z,13Z,16Z,19Z)); TG(20:3(5Z,8Z,11Z)/20:2n6/O-18:0); TG(20:3(5Z,8Z,11Z)/20:3n6/20:3(5Z,8Z,11Z)); TG(20:3(5Z,8Z,11Z)/20:3n6/22:1(13Z)); TG(20:3(5Z,8Z,11Z)/20:3n6/24:1(15Z)); TG(20:3(5Z,8Z,11Z)/20:3n6/18:2(9Z,12Z)); TG(20:3(5Z,8Z,11Z)/20:3n6/18:3(6Z,9Z,12Z)); TG(20:3(5Z,8Z,11Z)/20:3n6/20:2n6); TG(20:3(5Z,8Z,11Z)/20:3n6/20:3n6); TG(20:3(5Z,8Z,11Z)/20:3n6/20:4(5Z,8Z,11Z,14Z)); TG(20:3(5Z,8Z,11Z)/20:3n6/22:2(13Z,16Z)); TG(20:3(5Z,8Z,11Z)/20:3n6/22:4(7Z,10Z,13Z,16Z)); TG(20:3(5Z,8Z,11Z)/20:3n6/22:5(4Z,7Z,10Z,13Z,16Z)); TG(20:3(5Z,8Z,11Z)/20:3n6/18:3(9Z,12Z,15Z)); TG(20:3(5Z,8Z,11Z)/20:3n6/18:4(6Z,9Z,12Z,15Z)); TG(20:3(5Z,8Z,11Z)/20:3n6/20:4(8Z,11Z,14Z,17Z)); TG(20:3(5Z,8Z,11Z)/20:3n6/20:5(5Z,8Z,11Z,14Z,17Z)); TG(20:3(5Z,8Z,11Z)/20:3n6/22:5(7Z,10Z,13Z,16Z,19Z)); TG(20:3(5Z,8Z,11Z)/20:3n6/22:6(4Z,7Z,10Z,13Z,16Z,19Z)); TG(20:3(5Z,8Z,11Z)/20:3n6/O-18:0); TG(20:3(5Z,8Z,11Z)/20:4(5Z,8Z,11Z,14Z)/20:3(5Z,8Z,11Z)); TG(20:3(5Z,8Z,11Z)/20:4(5Z,8Z,11Z,14Z)/22:1(13Z)); TG(20:3(5Z,8Z,11Z)/20:4(5Z,8Z,11Z,14Z)/24:1(15Z)); TG(20:3(5Z,8Z,11Z)/20:4(5Z,8Z,11Z,14Z)/18:2(9Z,12Z)); TG(20:3(5Z,8Z,11Z)/20:4(5Z,8Z,11Z,14Z)/18:3(6Z,9Z,12Z)); TG(20:3(5Z,8Z,11Z)/20:4(5Z,8Z,11Z,14Z)/20:2n6); TG(20:3(5Z,8Z,11Z)/20:4(5Z,8Z,11Z,14Z)/20:3n6); TG(20:3(5Z,8Z,11Z)/20:4(5Z,8Z,11Z,14Z)/20:4(5Z,8Z,11Z,14Z)); TG(20:3(5Z,8Z,11Z)/20:4(5Z,8Z,11Z,14Z)/22:2(13Z,16Z)); TG(20:3(5Z,8Z,11Z)/20:4(5Z,8Z,11Z,14Z)/22:4(7Z,10Z,13Z,16Z)); TG(20:3(5Z,8Z,11Z)/20:4(5Z,8Z,11Z,14Z)/22:5(4Z,7Z,10Z,13Z,16Z)); TG(20:3(5Z,8Z,11Z)/20:4(5Z,8Z,11Z,14Z)/18:3(9Z,12Z,15Z)); TG(20:3(5Z,8Z,11Z)/20:4(5Z,8Z,11Z,14Z)/18:4(6Z,9Z,12Z,15Z)); TG(20:3(5Z,8Z,11Z)/20:4(5Z,8Z,11Z,14Z)/20:4(8Z,11Z,14Z,17Z)); TG(20:3(5Z,8Z,11Z)/20:4(5Z,8Z,11Z,14Z)/20:5(5Z,8Z,11Z,14Z,17Z)); TG(20:3(5Z,8Z,11Z)/20:4(5Z,8Z,11Z,14Z)/22:5(7Z,10Z,13Z,16Z,19Z)); TG(20:3(5Z,8Z,11Z)/20:4(5Z,8Z,11Z,14Z)/22:6(4Z,7Z,10Z,13Z,16Z,19Z)); TG(20:3(5Z,8Z,11Z)/20:4(5Z,8Z,11Z,14Z)/O-18:0); TG(20:3(5Z,8Z,11Z)/22:2(13Z,16Z)/20:3(5Z,8Z,11Z)); TG(20:3(5Z,8Z,11Z)/22:2(13Z,16Z)/22:1(13Z)); TG(20:3(5Z,8Z,11Z)/22:2(13Z,16Z)/24:1(15Z)); TG(20:3(5Z,8Z,11Z)/22:2(13Z,16Z)/18:2(9Z,12Z)); TG(20:3(5Z,8Z,11Z)/22:2(13Z,16Z)/18:3(6Z,9Z,12Z)); TG(20:3(5Z,8Z,11Z)/22:2(13Z,16Z)/20:2n6); TG(20:3(5Z,8Z,11Z)/22:2(13Z,16Z)/20:3n6); TG(20:3(5Z,8Z,11Z)/22:2(13Z,16Z)/20:4(5Z,8Z,11Z,14Z)); TG(20:3(5Z,8Z,11Z)/22:2(13Z,16Z)/22:2(13Z,16Z)); TG(20:3(5Z,8Z,11Z)/22:2(13Z,16Z)/22:4(7Z,10Z,13Z,16Z)); TG(20:3(5Z,8Z,11Z)/22:2(13Z,16Z)/22:5(4Z,7Z,10Z,13Z,16Z)); TG(20:3(5Z,8Z,11Z)/22:2(13Z,16Z)/18:3(9Z,12Z,15Z)); TG(20:3(5Z,8Z,11Z)/22:2(13Z,16Z)/18:4(6Z,9Z,12Z,15Z)); TG(20:3(5Z,8Z,11Z)/22:2(13Z,16Z)/20:4(8Z,11Z,14Z,17Z)); TG(20:3(5Z,8Z,11Z)/22:2(13Z,16Z)/20:5(5Z,8Z,11Z,14Z,17Z)); TG(20:3(5Z,8Z,11Z)/22:2(13Z,16Z)/22:5(7Z,10Z,13Z,16Z,19Z)); TG(20:3(5Z,8Z,11Z)/22:2(13Z,16Z)/22:6(4Z,7Z,10Z,13Z,16Z,19Z)); TG(20:3(5Z,8Z,11Z)/22:2(13Z,16Z)/O-18:0); TG(20:3(5Z,8Z,11Z)/22:4(7Z,10Z,13Z,16Z)/20:3(5Z,8Z,11Z)); TG(20:3(5Z,8Z,11Z)/22:4(7Z,10Z,13Z,16Z)/22:1(13Z)); TG(20:3(5Z,8Z,11Z)/22:4(7Z,10Z,13Z,16Z)/24:1(15Z)); TG(20:3(5Z,8Z,11Z)/22:4(7Z,10Z,13Z,16Z)/18:2(9Z,12Z)); TG(20:3(5Z,8Z,11Z)/22:4(7Z,10Z,13Z,16Z)/18:3(6Z,9Z,12Z)); TG(20:3(5Z,8Z,11Z)/22:4(7Z,10Z,13Z,16Z)/20:2n6); TG(20:3(5Z,8Z,11Z)/22:4(7Z,10Z,13Z,16Z)/20:3n6); TG(20:3(5Z,8Z,11Z)/22:4(7Z,10Z,13Z,16Z)/20:4(5Z,8Z,11Z,14Z)); TG(20:3(5Z,8Z,11Z)/22:4(7Z,10Z,13Z,16Z)/22:2(13Z,16Z)); TG(20:3(5Z,8Z,11Z)/22:4(7Z,10Z,13Z,16Z)/22:4(7Z,10Z,13Z,16Z)); TG(20:3(5Z,8Z,11Z)/22:4(7Z,10Z,13Z,16Z)/22:5(4Z,7Z,10Z,13Z,16Z)); TG(20:3(5Z,8Z,11Z)/22:4(7Z,10Z,13Z,16Z)/18:3(9Z,12Z,15Z)); TG(20:3(5Z,8Z,11Z)/22:4(7Z,10Z,13Z,16Z)/18:4(6Z,9Z,12Z,15Z)); TG(20:3(5Z,8Z,11Z)/22:4(7Z,10Z,13Z,16Z)/20:4(8Z,11Z,14Z,17Z)); TG(20:3(5Z,8Z,11Z)/22:4(7Z,10Z,13Z,16Z)/20:5(5Z,8Z,11Z,14Z,17Z)); TG(20:3(5Z,8Z,11Z)/22:4(7Z,10Z,13Z,16Z)/22:5(7Z,10Z,13Z,16Z,19Z)); TG(20:3(5Z,8Z,11Z)/22:4(7Z,10Z,13Z,16Z)/22:6(4Z,7Z,10Z,13Z,16Z,19Z)); TG(20:3(5Z,8Z,11Z)/22:4(7Z,10Z,13Z,16Z)/O-18:0); TG(20:3(5Z,8Z,11Z)/22:5(4Z,7Z,10Z,13Z,16Z)/20:3(5Z,8Z,11Z)); TG(20:3(5Z,8Z,11Z)/22:5(4Z,7Z,10Z,13Z,16Z)/22:1(13Z)); TG(20:3(5Z,8Z,11Z)/22:5(4Z,7Z,10Z,13Z,16Z)/24:1(15Z)); TG(20:3(5Z,8Z,11Z)/22:5(4Z,7Z,10Z,13Z,16Z)/18:2(9Z,12Z)); TG(20:3(5Z,8Z,11Z)/22:5(4Z,7Z,10Z,13Z,16Z)/18:3(6Z,9Z,12Z)); TG(20:3(5Z,8Z,11Z)/22:5(4Z,7Z,10Z,13Z,16Z)/20:2n6); TG(20:3(5Z,8Z,11Z)/22:5(4Z,7Z,10Z,13Z,16Z)/20:3n6); TG(20:3(5Z,8Z,11Z)/22:5(4Z,7Z,10Z,13Z,16Z)/20:4(5Z,8Z,11Z,14Z)); TG(20:3(5Z,8Z,11Z)/22:5(4Z,7Z,10Z,13Z,16Z)/22:2(13Z,16Z)); TG(20:3(5Z,8Z,11Z)/22:5(4Z,7Z,10Z,13Z,16Z)/22:4(7Z,10Z,13Z,16Z)); TG(20:3(5Z,8Z,11Z)/22:5(4Z,7Z,10Z,13Z,16Z)/22:5(4Z,7Z,10Z,13Z,16Z)); TG(20:3(5Z,8Z,11Z)/22:5(4Z,7Z,10Z,13Z,16Z)/18:3(9Z,12Z,15Z)); TG(20:3(5Z,8Z,11Z)/22:5(4Z,7Z,10Z,13Z,16Z)/18:4(6Z,9Z,12Z,15Z)); TG(20:3(5Z,8Z,11Z)/22:5(4Z,7Z,10Z,13Z,16Z)/20:4(8Z,11Z,14Z,17Z)); TG(20:3(5Z,8Z,11Z)/22:5(4Z,7Z,10Z,13Z,16Z)/20:5(5Z,8Z,11Z,14Z,17Z)); TG(20:3(5Z,8Z,11Z)/22:5(4Z,7Z,10Z,13Z,16Z)/22:5(7Z,10Z,13Z,16Z,19Z)); TG(20:3(5Z,8Z,11Z)/22:5(4Z,7Z,10Z,13Z,16Z)/22:6(4Z,7Z,10Z,13Z,16Z,19Z)); TG(20:3(5Z,8Z,11Z)/22:5(4Z,7Z,10Z,13Z,16Z)/O-18:0); TG(20:3(5Z,8Z,11Z)/18:3(9Z,12Z,15Z)/20:3(5Z,8Z,11Z)); TG(20:3(5Z,8Z,11Z)/18:3(9Z,12Z,15Z)/22:1(13Z)); TG(20:3(5Z,8Z,11Z)/18:3(9Z,12Z,15Z)/24:1(15Z)); TG(20:3(5Z,8Z,11Z)/18:3(9Z,12Z,15Z)/18:2(9Z,12Z)); TG(20:3(5Z,8Z,11Z)/18:3(9Z,12Z,15Z)/18:3(6Z,9Z,12Z)); TG(20:3(5Z,8Z,11Z)/18:3(9Z,12Z,15Z)/20:2n6); TG(20:3(5Z,8Z,11Z)/18:3(9Z,12Z,15Z)/20:3n6); TG(20:3(5Z,8Z,11Z)/18:3(9Z,12Z,15Z)/20:4(5Z,8Z,11Z,14Z)); TG(20:3(5Z,8Z,11Z)/18:3(9Z,12Z,15Z)/22:2(13Z,16Z)); TG(20:3(5Z,8Z,11Z)/18:3(9Z,12Z,15Z)/22:4(7Z,10Z,13Z,16Z)); TG(20:3(5Z,8Z,11Z)/18:3(9Z,12Z,15Z)/22:5(4Z,7Z,10Z,13Z,16Z)); TG(20:3(5Z,8Z,11Z)/18:3(9Z,12Z,15Z)/18:3(9Z,12Z,15Z)); TG(20:3(5Z,8Z,11Z)/18:3(9Z,12Z,15Z)/18:4(6Z,9Z,12Z,15Z)); TG(20:3(5Z,8Z,11Z)/18:3(9Z,12Z,15Z)/20:4(8Z,11Z,14Z,17Z)); TG(20:3(5Z,8Z,11Z)/18:3(9Z,12Z,15Z)/20:5(5Z,8Z,11Z,14Z,17Z)); TG(20:3(5Z,8Z,11Z)/18:3(9Z,12Z,15Z)/22:5(7Z,10Z,13Z,16Z,19Z)); TG(20:3(5Z,8Z,11Z)/18:3(9Z,12Z,15Z)/22:6(4Z,7Z,10Z,13Z,16Z,19Z)); TG(20:3(5Z,8Z,11Z)/18:3(9Z,12Z,15Z)/O-18:0); TG(20:3(5Z,8Z,11Z)/18:4(6Z,9Z,12Z,15Z)/20:3(5Z,8Z,11Z)); TG(20:3(5Z,8Z,11Z)/18:4(6Z,9Z,12Z,15Z)/22:1(13Z)); TG(20:3(5Z,8Z,11Z)/18:4(6Z,9Z,12Z,15Z)/24:1(15Z)); TG(20:3(5Z,8Z,11Z)/18:4(6Z,9Z,12Z,15Z)/18:2(9Z,12Z)); TG(20:3(5Z,8Z,11Z)/18:4(6Z,9Z,12Z,15Z)/18:3(6Z,9Z,12Z)); TG(20:3(5Z,8Z,11Z)/18:4(6Z,9Z,12Z,15Z)/20:2n6); TG(20:3(5Z,8Z,11Z)/18:4(6Z,9Z,12Z,15Z)/20:3n6); TG(20:3(5Z,8Z,11Z)/18:4(6Z,9Z,12Z,15Z)/20:4(5Z,8Z,11Z,14Z)); TG(20:3(5Z,8Z,11Z)/18:4(6Z,9Z,12Z,15Z)/22:2(13Z,16Z)); TG(20:3(5Z,8Z,11Z)/18:4(6Z,9Z,12Z,15Z)/22:4(7Z,10Z,13Z,16Z)); TG(20:3(5Z,8Z,11Z)/18:4(6Z,9Z,12Z,15Z)/22:5(4Z,7Z,10Z,13Z,16Z)); TG(20:3(5Z,8Z,11Z)/18:4(6Z,9Z,12Z,15Z)/18:3(9Z,12Z,15Z)); TG(20:3(5Z,8Z,11Z)/18:4(6Z,9Z,12Z,15Z)/18:4(6Z,9Z,12Z,15Z)); TG(20:3(5Z,8Z,11Z)/18:4(6Z,9Z,12Z,15Z)/20:4(8Z,11Z,14Z,17Z)); TG(20:3(5Z,8Z,11Z)/18:4(6Z,9Z,12Z,15Z)/20:5(5Z,8Z,11Z,14Z,17Z)); TG(20:3(5Z,8Z,11Z)/18:4(6Z,9Z,12Z,15Z)/22:5(7Z,10Z,13Z,16Z,19Z)); TG(20:3(5Z,8Z,11Z)/18:4(6Z,9Z,12Z,15Z)/22:6(4Z,7Z,10Z,13Z,16Z,19Z)); TG(20:3(5Z,8Z,11Z)/18:4(6Z,9Z,12Z,15Z)/O-18:0); TG(20:3(5Z,8Z,11Z)/20:4(8Z,11Z,14Z,17Z)/20:3(5Z,8Z,11Z)); TG(20:3(5Z,8Z,11Z)/20:4(8Z,11Z,14Z,17Z)/22:1(13Z)); TG(20:3(5Z,8Z,11Z)/20:4(8Z,11Z,14Z,17Z)/24:1(15Z)); TG(20:3(5Z,8Z,11Z)/20:4(8Z,11Z,14Z,17Z)/18:2(9Z,12Z)); TG(20:3(5Z,8Z,11Z)/20:4(8Z,11Z,14Z,17Z)/18:3(6Z,9Z,12Z)); TG(20:3(5Z,8Z,11Z)/20:4(8Z,11Z,14Z,17Z)/20:2n6); TG(20:3(5Z,8Z,11Z)/20:4(8Z,11Z,14Z,17Z)/20:3n6); TG(20:3(5Z,8Z,11Z)/20:4(8Z,11Z,14Z,17Z)/20:4(5Z,8Z,11Z,14Z)); TG(20:3(5Z,8Z,11Z)/20:4(8Z,11Z,14Z,17Z)/22:2(13Z,16Z)); TG(20:3(5Z,8Z,11Z)/20:4(8Z,11Z,14Z,17Z)/22:4(7Z,10Z,13Z,16Z)); TG(20:3(5Z,8Z,11Z)/20:4(8Z,11Z,14Z,17Z)/22:5(4Z,7Z,10Z,13Z,16Z)); TG(20:3(5Z,8Z,11Z)/20:4(8Z,11Z,14Z,17Z)/18:3(9Z,12Z,15Z)); TG(20:3(5Z,8Z,11Z)/20:4(8Z,11Z,14Z,17Z)/18:4(6Z,9Z,12Z,15Z)); TG(20:3(5Z,8Z,11Z)/20:4(8Z,11Z,14Z,17Z)/20:4(8Z,11Z,14Z,17Z)); TG(20:3(5Z,8Z,11Z)/20:4(8Z,11Z,14Z,17Z)/20:5(5Z,8Z,11Z,14Z,17Z)); TG(20:3(5Z,8Z,11Z)/20:4(8Z,11Z,14Z,17Z)/22:5(7Z,10Z,13Z,16Z,19Z)); TG(20:3(5Z,8Z,11Z)/20:4(8Z,11Z,14Z,17Z)/22:6(4Z,7Z,10Z,13Z,16Z,19Z)); TG(20:3(5Z,8Z,11Z)/20:4(8Z,11Z,14Z,17Z)/O-18:0); TG(20:3(5Z,8Z,11Z)/20:5(5Z,8Z,11Z,14Z,17Z)/20:3(5Z,8Z,11Z)); TG(20:3(5Z,8Z,11Z)/20:5(5Z,8Z,11Z,14Z,17Z)/22:1(13Z)); TG(20:3(5Z,8Z,11Z)/20:5(5Z,8Z,11Z,14Z,17Z)/24:1(15Z)); TG(20:3(5Z,8Z,11Z)/20:5(5Z,8Z,11Z,14Z,17Z)/18:2(9Z,12Z)); TG(20:3(5Z,8Z,11Z)/20:5(5Z,8Z,11Z,14Z,17Z)/18:3(6Z,9Z,12Z)); TG(20:3(5Z,8Z,11Z)/20:5(5Z,8Z,11Z,14Z,17Z)/20:2n6); TG(20:3(5Z,8Z,11Z)/20:5(5Z,8Z,11Z,14Z,17Z)/20:3n6); TG(20:3(5Z,8Z,11Z)/20:5(5Z,8Z,11Z,14Z,17Z)/20:4(5Z,8Z,11Z,14Z)); TG(20:3(5Z,8Z,11Z)/20:5(5Z,8Z,11Z,14Z,17Z)/22:2(13Z,16Z)); TG(20:3(5Z,8Z,11Z)/20:5(5Z,8Z,11Z,14Z,17Z)/22:4(7Z,10Z,13Z,16Z)); TG(20:3(5Z,8Z,11Z)/20:5(5Z,8Z,11Z,14Z,17Z)/22:5(4Z,7Z,10Z,13Z,16Z)); TG(20:3(5Z,8Z,11Z)/20:5(5Z,8Z,11Z,14Z,17Z)/18:3(9Z,12Z,15Z)); TG(20:3(5Z,8Z,11Z)/20:5(5Z,8Z,11Z,14Z,17Z)/18:4(6Z,9Z,12Z,15Z)); TG(20:3(5Z,8Z,11Z)/20:5(5Z,8Z,11Z,14Z,17Z)/20:4(8Z,11Z,14Z,17Z)); TG(20:3(5Z,8Z,11Z)/20:5(5Z,8Z,11Z,14Z,17Z)/20:5(5Z,8Z,11Z,14Z,17Z)); TG(20:3(5Z,8Z,11Z)/20:5(5Z,8Z,11Z,14Z,17Z)/22:5(7Z,10Z,13Z,16Z,19Z)); TG(20:3(5Z,8Z,11Z)/20:5(5Z,8Z,11Z,14Z,17Z)/22:6(4Z,7Z,10Z,13Z,16Z,19Z)); TG(20:3(5Z,8Z,11Z)/20:5(5Z,8Z,11Z,14Z,17Z)/O-18:0); TG(20:3(5Z,8Z,11Z)/22:5(7Z,10Z,13Z,16Z,19Z)/20:3(5Z,8Z,11Z)); TG(20:3(5Z,8Z,11Z)/22:5(7Z,10Z,13Z,16Z,19Z)/22:1(13Z)); TG(20:3(5Z,8Z,11Z)/22:5(7Z,10Z,13Z,16Z,19Z)/24:1(15Z)); TG(20:3(5Z,8Z,11Z)/22:5(7Z,10Z,13Z,16Z,19Z)/18:2(9Z,12Z)); TG(20:3(5Z,8Z,11Z)/22:5(7Z,10Z,13Z,16Z,19Z)/18:3(6Z,9Z,12Z)); TG(20:3(5Z,8Z,11Z)/22:5(7Z,10Z,13Z,16Z,19Z)/20:2n6); TG(20:3(5Z,8Z,11Z)/22:5(7Z,10Z,13Z,16Z,19Z)/20:3n6); TG(20:3(5Z,8Z,11Z)/22:5(7Z,10Z,13Z,16Z,19Z)/20:4(5Z,8Z,11Z,14Z)); TG(20:3(5Z,8Z,11Z)/22:5(7Z,10Z,13Z,16Z,19Z)/22:2(13Z,16Z)); TG(20:3(5Z,8Z,11Z)/22:5(7Z,10Z,13Z,16Z,19Z)/22:4(7Z,10Z,13Z,16Z)); TG(20:3(5Z,8Z,11Z)/22:5(7Z,10Z,13Z,16Z,19Z)/22:5(4Z,7Z,10Z,13Z,16Z)); TG(20:3(5Z,8Z,11Z)/22:5(7Z,10Z,13Z,16Z,19Z)/18:3(9Z,12Z,15Z)); TG(20:3(5Z,8Z,11Z)/22:5(7Z,10Z,13Z,16Z,19Z)/18:4(6Z,9Z,12Z,15Z)); TG(20:3(5Z,8Z,11Z)/22:5(7Z,10Z,13Z,16Z,19Z)/20:4(8Z,11Z,14Z,17Z)); TG(20:3(5Z,8Z,11Z)/22:5(7Z,10Z,13Z,16Z,19Z)/20:5(5Z,8Z,11Z,14Z,17Z)); TG(20:3(5Z,8Z,11Z)/22:5(7Z,10Z,13Z,16Z,19Z)/22:5(7Z,10Z,13Z,16Z,19Z)); TG(20:3(5Z,8Z,11Z)/22:5(7Z,10Z,13Z,16Z,19Z)/22:6(4Z,7Z,10Z,13Z,16Z,19Z)); TG(20:3(5Z,8Z,11Z)/22:5(7Z,10Z,13Z,16Z,19Z)/O-18:0); TG(20:3(5Z,8Z,11Z)/22:6(4Z,7Z,10Z,13Z,16Z,19Z)/20:3(5Z,8Z,11Z)); TG(20:3(5Z,8Z,11Z)/22:6(4Z,7Z,10Z,13Z,16Z,19Z)/22:1(13Z)); TG(20:3(5Z,8Z,11Z)/22:6(4Z,7Z,10Z,13Z,16Z,19Z)/24:1(15Z)); TG(20:3(5Z,8Z,11Z)/22:6(4Z,7Z,10Z,13Z,16Z,19Z)/18:2(9Z,12Z)); TG(20:3(5Z,8Z,11Z)/22:6(4Z,7Z,10Z,13Z,16Z,19Z)/18:3(6Z,9Z,12Z)); TG(20:3(5Z,8Z,11Z)/22:6(4Z,7Z,10Z,13Z,16Z,19Z)/20:2n6); TG(20:3(5Z,8Z,11Z)/22:6(4Z,7Z,10Z,13Z,16Z,19Z)/20:3n6); TG(20:3(5Z,8Z,11Z)/22:6(4Z,7Z,10Z,13Z,16Z,19Z)/20:4(5Z,8Z,11Z,14Z)); TG(20:3(5Z,8Z,11Z)/22:6(4Z,7Z,10Z,13Z,16Z,19Z)/22:2(13Z,16Z)); TG(20:3(5Z,8Z,11Z)/22:6(4Z,7Z,10Z,13Z,16Z,19Z)/22:4(7Z,10Z,13Z,16Z)); TG(20:3(5Z,8Z,11Z)/22:6(4Z,7Z,10Z,13Z,16Z,19Z)/22:5(4Z,7Z,10Z,13Z,16Z)); TG(20:3(5Z,8Z,11Z)/22:6(4Z,7Z,10Z,13Z,16Z,19Z)/18:3(9Z,12Z,15Z)); TG(20:3(5Z,8Z,11Z)/22:6(4Z,7Z,10Z,13Z,16Z,19Z)/18:4(6Z,9Z,12Z,15Z)); TG(20:3(5Z,8Z,11Z)/22:6(4Z,7Z,10Z,13Z,16Z,19Z)/20:4(8Z,11Z,14Z,17Z)); TG(20:3(5Z,8Z,11Z)/22:6(4Z,7Z,10Z,13Z,16Z,19Z)/20:5(5Z,8Z,11Z,14Z,17Z)); TG(20:3(5Z,8Z,11Z)/22:6(4Z,7Z,10Z,13Z,16Z,19Z)/22:5(7Z,10Z,13Z,16Z,19Z)); TG(20:3(5Z,8Z,11Z)/22:6(4Z,7Z,10Z,13Z,16Z,19Z)/22:6(4Z,7Z,10Z,13Z,16Z,19Z)); TG(20:3(5Z,8Z,11Z)/22:6(4Z,7Z,10Z,13Z,16Z,19Z)/O-18:0); TG(20:3(5Z,8Z,11Z)/O-18:0/20:3(5Z,8Z,11Z)); TG(20:3(5Z,8Z,11Z)/O-18:0/22:1(13Z)); TG(20:3(5Z,8Z,11Z)/O-18:0/24:1(15Z)); TG(20:3(5Z,8Z,11Z)/O-18:0/18:2(9Z,12Z)); TG(20:3(5Z,8Z,11Z)/O-18:0/18:3(6Z,9Z,12Z)); TG(20:3(5Z,8Z,11Z)/O-18:0/20:2n6); TG(20:3(5Z,8Z,11Z)/O-18:0/20:3n6); TG(20:3(5Z,8Z,11Z)/O-18:0/20:4(5Z,8Z,11Z,14Z)); TG(20:3(5Z,8Z,11Z)/O-18:0/22:2(13Z,16Z)); TG(20:3(5Z,8Z,11Z)/O-18:0/22:4(7Z,10Z,13Z,16Z)); TG(20:3(5Z,8Z,11Z)/O-18:0/22:5(4Z,7Z,10Z,13Z,16Z)); TG(20:3(5Z,8Z,11Z)/O-18:0/18:3(9Z,12Z,15Z)); TG(20:3(5Z,8Z,11Z)/O-18:0/18:4(6Z,9Z,12Z,15Z)); TG(20:3(5Z,8Z,11Z)/O-18:0/20:4(8Z,11Z,14Z,17Z)); TG(20:3(5Z,8Z,11Z)/O-18:0/20:5(5Z,8Z,11Z,14Z,17Z)); TG(20:3(5Z,8Z,11Z)/O-18:0/22:5(7Z,10Z,13Z,16Z,19Z)); TG(20:3(5Z,8Z,11Z)/O-18:0/22:6(4Z,7Z,10Z,13Z,16Z,19Z)); TG(22:1(13Z)/14:0/22:1(13Z)); TG(22:1(13Z)/14:0/24:1(15Z)); TG(22:1(13Z)/14:0/18:2(9Z,12Z)); TG(22:1(13Z)/14:0/18:3(6Z,9Z,12Z)); TG(22:1(13Z)/14:0/20:2n6); TG(22:1(13Z)/14:0/20:3n6); TG(22:1(13Z)/14:0/20:4(5Z,8Z,11Z,14Z)); TG(22:1(13Z)/14:0/22:2(13Z,16Z)); TG(22:1(13Z)/14:0/22:4(7Z,10Z,13Z,16Z)); TG(22:1(13Z)/14:0/22:5(4Z,7Z,10Z,13Z,16Z)); TG(22:1(13Z)/14:0/18:3(9Z,12Z,15Z)); TG(22:1(13Z)/14:0/18:4(6Z,9Z,12Z,15Z)); TG(22:1(13Z)/14:0/20:4(8Z,11Z,14Z,17Z)); TG(22:1(13Z)/14:0/20:5(5Z,8Z,11Z,14Z,17Z)); TG(22:1(13Z)/14:0/22:5(7Z,10Z,13Z,16Z,19Z)); TG(22:1(13Z)/14:0/22:6(4Z,7Z,10Z,13Z,16Z,19Z)); TG(22:1(13Z)/14:0/O-18:0); TG(22:1(13Z)/15:0/22:1(13Z)); TG(22:1(13Z)/15:0/24:1(15Z)); TG(22:1(13Z)/15:0/18:2(9Z,12Z)); TG(22:1(13Z)/15:0/18:3(6Z,9Z,12Z)); TG(22:1(13Z)/15:0/20:2n6); TG(22:1(13Z)/15:0/20:3n6); TG(22:1(13Z)/15:0/20:4(5Z,8Z,11Z,14Z)); TG(22:1(13Z)/15:0/22:2(13Z,16Z)); TG(22:1(13Z)/15:0/22:4(7Z,10Z,13Z,16Z)); TG(22:1(13Z)/15:0/22:5(4Z,7Z,10Z,13Z,16Z)); TG(22:1(13Z)/15:0/18:3(9Z,12Z,15Z)); TG(22:1(13Z)/15:0/18:4(6Z,9Z,12Z,15Z)); TG(22:1(13Z)/15:0/20:4(8Z,11Z,14Z,17Z)); TG(22:1(13Z)/15:0/20:5(5Z,8Z,11Z,14Z,17Z)); TG(22:1(13Z)/15:0/22:5(7Z,10Z,13Z,16Z,19Z)); TG(22:1(13Z)/15:0/22:6(4Z,7Z,10Z,13Z,16Z,19Z)); TG(22:1(13Z)/15:0/O-18:0); TG(22:1(13Z)/16:0/22:1(13Z)); TG(22:1(13Z)/16:0/24:1(15Z)); TG(22:1(13Z)/16:0/18:2(9Z,12Z)); TG(22:1(13Z)/16:0/18:3(6Z,9Z,12Z)); TG(22:1(13Z)/16:0/20:2n6); TG(22:1(13Z)/16:0/20:3n6); TG(22:1(13Z)/16:0/20:4(5Z,8Z,11Z,14Z)); TG(22:1(13Z)/16:0/22:2(13Z,16Z)); TG(22:1(13Z)/16:0/22:4(7Z,10Z,13Z,16Z)); TG(22:1(13Z)/16:0/22:5(4Z,7Z,10Z,13Z,16Z)); TG(22:1(13Z)/16:0/18:3(9Z,12Z,15Z)); TG(22:1(13Z)/16:0/18:4(6Z,9Z,12Z,15Z)); TG(22:1(13Z)/16:0/20:4(8Z,11Z,14Z,17Z)); TG(22:1(13Z)/16:0/20:5(5Z,8Z,11Z,14Z,17Z)); TG(22:1(13Z)/16:0/22:5(7Z,10Z,13Z,16Z,19Z)); TG(22:1(13Z)/16:0/22:6(4Z,7Z,10Z,13Z,16Z,19Z)); TG(22:1(13Z)/16:0/O-18:0); TG(22:1(13Z)/18:0/22:1(13Z)); TG(22:1(13Z)/18:0/24:1(15Z)); TG(22:1(13Z)/18:0/18:2(9Z,12Z)); TG(22:1(13Z)/18:0/18:3(6Z,9Z,12Z)); TG(22:1(13Z)/18:0/20:2n6); TG(22:1(13Z)/18:0/20:3n6); TG(22:1(13Z)/18:0/20:4(5Z,8Z,11Z,14Z)); TG(22:1(13Z)/18:0/22:2(13Z,16Z)); TG(22:1(13Z)/18:0/22:4(7Z,10Z,13Z,16Z)); TG(22:1(13Z)/18:0/22:5(4Z,7Z,10Z,13Z,16Z)); TG(22:1(13Z)/18:0/18:3(9Z,12Z,15Z)); TG(22:1(13Z)/18:0/18:4(6Z,9Z,12Z,15Z)); TG(22:1(13Z)/18:0/20:4(8Z,11Z,14Z,17Z)); TG(22:1(13Z)/18:0/20:5(5Z,8Z,11Z,14Z,17Z)); TG(22:1(13Z)/18:0/22:5(7Z,10Z,13Z,16Z,19Z)); TG(22:1(13Z)/18:0/22:6(4Z,7Z,10Z,13Z,16Z,19Z)); TG(22:1(13Z)/18:0/O-18:0); TG(22:1(13Z)/20:0/22:1(13Z)); TG(22:1(13Z)/20:0/24:1(15Z)); TG(22:1(13Z)/20:0/18:2(9Z,12Z)); TG(22:1(13Z)/20:0/18:3(6Z,9Z,12Z)); TG(22:1(13Z)/20:0/20:2n6); TG(22:1(13Z)/20:0/20:3n6); TG(22:1(13Z)/20:0/20:4(5Z,8Z,11Z,14Z)); TG(22:1(13Z)/20:0/22:2(13Z,16Z)); TG(22:1(13Z)/20:0/22:4(7Z,10Z,13Z,16Z)); TG(22:1(13Z)/20:0/22:5(4Z,7Z,10Z,13Z,16Z)); TG(22:1(13Z)/20:0/18:3(9Z,12Z,15Z)); TG(22:1(13Z)/20:0/18:4(6Z,9Z,12Z,15Z)); TG(22:1(13Z)/20:0/20:4(8Z,11Z,14Z,17Z)); TG(22:1(13Z)/20:0/20:5(5Z,8Z,11Z,14Z,17Z)); TG(22:1(13Z)/20:0/22:5(7Z,10Z,13Z,16Z,19Z)); TG(22:1(13Z)/20:0/22:6(4Z,7Z,10Z,13Z,16Z,19Z)); TG(22:1(13Z)/20:0/O-18:0); TG(22:1(13Z)/22:0/22:1(13Z)); TG(22:1(13Z)/22:0/24:1(15Z)); TG(22:1(13Z)/22:0/18:2(9Z,12Z)); TG(22:1(13Z)/22:0/18:3(6Z,9Z,12Z)); TG(22:1(13Z)/22:0/20:2n6); TG(22:1(13Z)/22:0/20:3n6); TG(22:1(13Z)/22:0/20:4(5Z,8Z,11Z,14Z)); TG(22:1(13Z)/22:0/22:2(13Z,16Z)); TG(22:1(13Z)/22:0/22:4(7Z,10Z,13Z,16Z)); TG(22:1(13Z)/22:0/22:5(4Z,7Z,10Z,13Z,16Z)); TG(22:1(13Z)/22:0/18:3(9Z,12Z,15Z)); TG(22:1(13Z)/22:0/18:4(6Z,9Z,12Z,15Z)); TG(22:1(13Z)/22:0/20:4(8Z,11Z,14Z,17Z)); TG(22:1(13Z)/22:0/20:5(5Z,8Z,11Z,14Z,17Z)); TG(22:1(13Z)/22:0/22:5(7Z,10Z,13Z,16Z,19Z)); TG(22:1(13Z)/22:0/22:6(4Z,7Z,10Z,13Z,16Z,19Z)); TG(22:1(13Z)/22:0/O-18:0); TG(22:1(13Z)/24:0/22:1(13Z)); TG(22:1(13Z)/24:0/24:1(15Z)); TG(22:1(13Z)/24:0/18:2(9Z,12Z)); TG(22:1(13Z)/24:0/18:3(6Z,9Z,12Z)); TG(22:1(13Z)/24:0/20:2n6); TG(22:1(13Z)/24:0/20:3n6); TG(22:1(13Z)/24:0/20:4(5Z,8Z,11Z,14Z)); TG(22:1(13Z)/24:0/22:2(13Z,16Z)); TG(22:1(13Z)/24:0/22:4(7Z,10Z,13Z,16Z)); TG(22:1(13Z)/24:0/22:5(4Z,7Z,10Z,13Z,16Z)); TG(22:1(13Z)/24:0/18:3(9Z,12Z,15Z)); TG(22:1(13Z)/24:0/18:4(6Z,9Z,12Z,15Z)); TG(22:1(13Z)/24:0/20:4(8Z,11Z,14Z,17Z)); TG(22:1(13Z)/24:0/20:5(5Z,8Z,11Z,14Z,17Z)); TG(22:1(13Z)/24:0/22:5(7Z,10Z,13Z,16Z,19Z)); TG(22:1(13Z)/24:0/22:6(4Z,7Z,10Z,13Z,16Z,19Z)); TG(22:1(13Z)/24:0/O-18:0); TG(22:1(13Z)/14:1(9Z)/22:1(13Z)); TG(22:1(13Z)/14:1(9Z)/24:1(15Z)); TG(22:1(13Z)/14:1(9Z)/18:2(9Z,12Z)); TG(22:1(13Z)/14:1(9Z)/18:3(6Z,9Z,12Z)); TG(22:1(13Z)/14:1(9Z)/20:2n6); TG(22:1(13Z)/14:1(9Z)/20:3n6); TG(22:1(13Z)/14:1(9Z)/20:4(5Z,8Z,11Z,14Z)); TG(22:1(13Z)/14:1(9Z)/22:2(13Z,16Z)); TG(22:1(13Z)/14:1(9Z)/22:4(7Z,10Z,13Z,16Z)); TG(22:1(13Z)/14:1(9Z)/22:5(4Z,7Z,10Z,13Z,16Z)); TG(22:1(13Z)/14:1(9Z)/18:3(9Z,12Z,15Z)); TG(22:1(13Z)/14:1(9Z)/18:4(6Z,9Z,12Z,15Z)); TG(22:1(13Z)/14:1(9Z)/20:4(8Z,11Z,14Z,17Z)); TG(22:1(13Z)/14:1(9Z)/20:5(5Z,8Z,11Z,14Z,17Z)); TG(22:1(13Z)/14:1(9Z)/22:5(7Z,10Z,13Z,16Z,19Z)); TG(22:1(13Z)/14:1(9Z)/22:6(4Z,7Z,10Z,13Z,16Z,19Z)); TG(22:1(13Z)/14:1(9Z)/O-18:0); TG(22:1(13Z)/16:1(9Z)/22:1(13Z)); TG(22:1(13Z)/16:1(9Z)/24:1(15Z)); TG(22:1(13Z)/16:1(9Z)/18:2(9Z,12Z)); TG(22:1(13Z)/16:1(9Z)/18:3(6Z,9Z,12Z)); TG(22:1(13Z)/16:1(9Z)/20:2n6); TG(22:1(13Z)/16:1(9Z)/20:3n6); TG(22:1(13Z)/16:1(9Z)/20:4(5Z,8Z,11Z,14Z)); TG(22:1(13Z)/16:1(9Z)/22:2(13Z,16Z)); TG(22:1(13Z)/16:1(9Z)/22:4(7Z,10Z,13Z,16Z)); TG(22:1(13Z)/16:1(9Z)/22:5(4Z,7Z,10Z,13Z,16Z)); TG(22:1(13Z)/16:1(9Z)/18:3(9Z,12Z,15Z)); TG(22:1(13Z)/16:1(9Z)/18:4(6Z,9Z,12Z,15Z)); TG(22:1(13Z)/16:1(9Z)/20:4(8Z,11Z,14Z,17Z)); TG(22:1(13Z)/16:1(9Z)/20:5(5Z,8Z,11Z,14Z,17Z)); TG(22:1(13Z)/16:1(9Z)/22:5(7Z,10Z,13Z,16Z,19Z)); TG(22:1(13Z)/16:1(9Z)/22:6(4Z,7Z,10Z,13Z,16Z,19Z)); TG(22:1(13Z)/16:1(9Z)/O-18:0); TG(22:1(13Z)/18:1(11Z)/22:1(13Z)); TG(22:1(13Z)/18:1(11Z)/24:1(15Z)); TG(22:1(13Z)/18:1(11Z)/18:2(9Z,12Z)); TG(22:1(13Z)/18:1(11Z)/18:3(6Z,9Z,12Z)); TG(22:1(13Z)/18:1(11Z)/20:2n6); TG(22:1(13Z)/18:1(11Z)/20:3n6); TG(22:1(13Z)/18:1(11Z)/20:4(5Z,8Z,11Z,14Z)); TG(22:1(13Z)/18:1(11Z)/22:2(13Z,16Z)); TG(22:1(13Z)/18:1(11Z)/22:4(7Z,10Z,13Z,16Z)); TG(22:1(13Z)/18:1(11Z)/22:5(4Z,7Z,10Z,13Z,16Z)); TG(22:1(13Z)/18:1(11Z)/18:3(9Z,12Z,15Z)); TG(22:1(13Z)/18:1(11Z)/18:4(6Z,9Z,12Z,15Z)); TG(22:1(13Z)/18:1(11Z)/20:4(8Z,11Z,14Z,17Z)); TG(22:1(13Z)/18:1(11Z)/20:5(5Z,8Z,11Z,14Z,17Z)); TG(22:1(13Z)/18:1(11Z)/22:5(7Z,10Z,13Z,16Z,19Z)); TG(22:1(13Z)/18:1(11Z)/22:6(4Z,7Z,10Z,13Z,16Z,19Z)); TG(22:1(13Z)/18:1(11Z)/O-18:0); TG(22:1(13Z)/18:1(9Z)/22:1(13Z)); TG(22:1(13Z)/18:1(9Z)/24:1(15Z)); TG(22:1(13Z)/18:1(9Z)/18:2(9Z,12Z)); TG(22:1(13Z)/18:1(9Z)/18:3(6Z,9Z,12Z)); TG(22:1(13Z)/18:1(9Z)/20:2n6); TG(22:1(13Z)/18:1(9Z)/20:3n6); TG(22:1(13Z)/18:1(9Z)/20:4(5Z,8Z,11Z,14Z)); TG(22:1(13Z)/18:1(9Z)/22:2(13Z,16Z)); TG(22:1(13Z)/18:1(9Z)/22:4(7Z,10Z,13Z,16Z)); TG(22:1(13Z)/18:1(9Z)/22:5(4Z,7Z,10Z,13Z,16Z)); TG(22:1(13Z)/18:1(9Z)/18:3(9Z,12Z,15Z)); TG(22:1(13Z)/18:1(9Z)/18:4(6Z,9Z,12Z,15Z)); TG(22:1(13Z)/18:1(9Z)/20:4(8Z,11Z,14Z,17Z)); TG(22:1(13Z)/18:1(9Z)/20:5(5Z,8Z,11Z,14Z,17Z)); TG(22:1(13Z)/18:1(9Z)/22:5(7Z,10Z,13Z,16Z,19Z)); TG(22:1(13Z)/18:1(9Z)/22:6(4Z,7Z,10Z,13Z,16Z,19Z)); TG(22:1(13Z)/18:1(9Z)/O-18:0); TG(22:1(13Z)/20:1(11Z)/22:1(13Z)); TG(22:1(13Z)/20:1(11Z)/24:1(15Z)); TG(22:1(13Z)/20:1(11Z)/18:2(9Z,12Z)); TG(22:1(13Z)/20:1(11Z)/18:3(6Z,9Z,12Z)); TG(22:1(13Z)/20:1(11Z)/20:2n6); TG(22:1(13Z)/20:1(11Z)/20:3n6); TG(22:1(13Z)/20:1(11Z)/20:4(5Z,8Z,11Z,14Z)); TG(22:1(13Z)/20:1(11Z)/22:2(13Z,16Z)); TG(22:1(13Z)/20:1(11Z)/22:4(7Z,10Z,13Z,16Z)); TG(22:1(13Z)/20:1(11Z)/22:5(4Z,7Z,10Z,13Z,16Z)); TG(22:1(13Z)/20:1(11Z)/18:3(9Z,12Z,15Z)); TG(22:1(13Z)/20:1(11Z)/18:4(6Z,9Z,12Z,15Z)); TG(22:1(13Z)/20:1(11Z)/20:4(8Z,11Z,14Z,17Z)); TG(22:1(13Z)/20:1(11Z)/20:5(5Z,8Z,11Z,14Z,17Z)); TG(22:1(13Z)/20:1(11Z)/22:5(7Z,10Z,13Z,16Z,19Z)); TG(22:1(13Z)/20:1(11Z)/22:6(4Z,7Z,10Z,13Z,16Z,19Z)); TG(22:1(13Z)/20:1(11Z)/O-18:0); TG(22:1(13Z)/20:3(5Z,8Z,11Z)/22:1(13Z)); TG(22:1(13Z)/20:3(5Z,8Z,11Z)/24:1(15Z)); TG(22:1(13Z)/20:3(5Z,8Z,11Z)/18:2(9Z,12Z)); TG(22:1(13Z)/20:3(5Z,8Z,11Z)/18:3(6Z,9Z,12Z)); TG(22:1(13Z)/20:3(5Z,8Z,11Z)/20:2n6); TG(22:1(13Z)/20:3(5Z,8Z,11Z)/20:3n6); TG(22:1(13Z)/20:3(5Z,8Z,11Z)/20:4(5Z,8Z,11Z,14Z)); TG(22:1(13Z)/20:3(5Z,8Z,11Z)/22:2(13Z,16Z)); TG(22:1(13Z)/20:3(5Z,8Z,11Z)/22:4(7Z,10Z,13Z,16Z)); TG(22:1(13Z)/20:3(5Z,8Z,11Z)/22:5(4Z,7Z,10Z,13Z,16Z)); TG(22:1(13Z)/20:3(5Z,8Z,11Z)/18:3(9Z,12Z,15Z)); TG(22:1(13Z)/20:3(5Z,8Z,11Z)/18:4(6Z,9Z,12Z,15Z)); TG(22:1(13Z)/20:3(5Z,8Z,11Z)/20:4(8Z,11Z,14Z,17Z)); TG(22:1(13Z)/20:3(5Z,8Z,11Z)/20:5(5Z,8Z,11Z,14Z,17Z)); TG(22:1(13Z)/20:3(5Z,8Z,11Z)/22:5(7Z,10Z,13Z,16Z,19Z)); TG(22:1(13Z)/20:3(5Z,8Z,11Z)/22:6(4Z,7Z,10Z,13Z,16Z,19Z)); TG(22:1(13Z)/20:3(5Z,8Z,11Z)/O-18:0); Trierucin; TG(22:1(13Z)/22:1(13Z)/24:1(15Z)); TG(22:1(13Z)/22:1(13Z)/18:2(9Z,12Z)); TG(22:1(13Z)/22:1(13Z)/18:3(6Z,9Z,12Z)); TG(22:1(13Z)/22:1(13Z)/20:2n6); TG(22:1(13Z)/22:1(13Z)/20:3n6); TG(22:1(13Z)/22:1(13Z)/20:4(5Z,8Z,11Z,14Z)); TG(22:1(13Z)/22:1(13Z)/22:2(13Z,16Z)); TG(22:1(13Z)/22:1(13Z)/22:4(7Z,10Z,13Z,16Z)); TG(22:1(13Z)/22:1(13Z)/22:5(4Z,7Z,10Z,13Z,16Z)); TG(22:1(13Z)/22:1(13Z)/18:3(9Z,12Z,15Z)); TG(22:1(13Z)/22:1(13Z)/18:4(6Z,9Z,12Z,15Z)); TG(22:1(13Z)/22:1(13Z)/20:4(8Z,11Z,14Z,17Z)); TG(22:1(13Z)/22:1(13Z)/20:5(5Z,8Z,11Z,14Z,17Z)); TG(22:1(13Z)/22:1(13Z)/22:5(7Z,10Z,13Z,16Z,19Z)); TG(22:1(13Z)/22:1(13Z)/22:6(4Z,7Z,10Z,13Z,16Z,19Z)); TG(22:1(13Z)/22:1(13Z)/O-18:0); TG(22:1(13Z)/24:1(15Z)/22:1(13Z)); TG(22:1(13Z)/24:1(15Z)/24:1(15Z)); TG(22:1(13Z)/24:1(15Z)/18:2(9Z,12Z))